Pyrimidine metabolism in Microlunatus phosphovorus (strain ATCC 700054 / DSM 10555 / JCM 9379 / NBRC 101784 / NCIMB 13414 / VKM Ac-1990 / NM-1)
Subsystem of Path2Models BMID000000141868, a genome-scale metabolic model of Microlunatus phosphovorus (strain ATCC 700054 / DSM 10555 / JCM 9379 / NBRC 101784 / NCIMB 13414 / VKM Ac-1990 / NM-1). It holds 72 reactions and 60 genes.
The model assigns no subsystems; reactions are grouped by the KEGG pathway of their KEGG reaction, so a group may be only a fragment of its pathway. Arrows are two-way because the pipeline did not curate directions.

reaction | equation | compartment | EC | gene rule | PMID
MNXR56029_i: ATP:UMP phosphotransferase | UDP + ADP <-> ATP + UMP(2-) | intracellular | 2.7.4.14, 2.7.4.22, 2.7.4.25, 2.7.4.4 | MLP_15030 or MLP_26080 or MetaCyc_GHBY_1515_MONOMER or MetaCyc_GHBY_2630_MONOMER | -
MNXR56037_i: UMP:diphosphate phospho-alpha-D-ribosyltransferase | uracil + 5-phosphoribosyl diphosphate <-> diphosphate(3-) + UMP(2-) | intracellular | 2.4.2.9 | MLP_36870 or MLP_50810 or MetaCyc_GHBY_3710_MONOMER or MetaCyc_GHBY_5111_MONOMER | -
MNXR55810_i: Orotidine-5'-phosphate:diphosphate phospho-alpha-D-ribosyl-transferase | orotate + 5-phosphoribosyl diphosphate <-> diphosphate(3-) + orotidine 5'-phosphate(3-) | intracellular | 2.4.2.10 | MLP_06350 or MetaCyc_GHBY_639_MONOMER | -
MNXR3967_i: orotidine-5'-phosphate carboxy-lyase (UMP-forming) | H(+) + orotidine 5'-phosphate(3-) <-> CO(2) + UMP(2-) | intracellular | 4.1.1.23 | MLP_26360 or MetaCyc_GHBY_2658_MONOMER | -
MNXR5290_i: N-Carbamoyl-beta-alanine amidohydrolase | 2 H(+) + H2O + N-carbamoyl-beta-alaninate <-> CO(2) + beta-alanine zwitterion + NH4(+) | intracellular | 3.5.1.6 | - | -
MNXR1476_i: CTP aminohydrolase | H(+) + H2O + CTP(3-) <-> UTP (3-) + NH4(+) | intracellular | 3.5.4.13 | MLP_05820 | -
MNXR1317_i: UTP:ammonia ligase (ADP-forming) | 2 H(+) + CTP(3-) + ADP + phosphate <-> UTP (3-) + NH4(+) + ATP | intracellular | 6.3.4.2 | MLP_17460 | -
MNXR1475_i: dCTP aminohydrolase | H(+) + H2O + dCTP(3-) <-> NH4(+) + dUTP(3-) | intracellular | 3.5.4.13, 3.5.4.14 | MLP_05820 or MetaCyc_GHBY_586_MONOMER | -
MNXR59355_i: dUTP:uridine 5'-phosphotransferase | 2 H(+) + dUDP + UMP(2-) <-> uridine + dUTP(3-) | intracellular | 2.7.1.48 | MLP_14910 | -
MNXR59360_i: dUTP:cytidine 5'-phosphotransferase | 2 H(+) + CMP + dUDP <-> cytidine + dUTP(3-) | intracellular | 2.7.1.48 | MLP_14910 | -
MNXR1376_i: ATP:cytidine 5'-phosphotransferase | H(+) + CMP + ADP <-> ATP + cytidine | intracellular | 2.7.1.-, 2.7.1.48, 2.7.1.76 | MLP_14910 | -
MNXR59163_i: UTP:cytidine 5'-phosphotransferase | 2 H(+) + UDP + CMP <-> UTP (3-) + cytidine | intracellular | 2.7.1.48 | MLP_14910 | -
MNXR55181_i: GTP:cytidine 5'-phosphotransferase | H(+) + cytidine + GTP <-> H(+) + GDP(2-) + CMP | intracellular | 2.7.1.-, 2.7.1.48 | MLP_14910 | -
MNXR56043_i: GTP:uridine 5'-phosphotransferase | H(+) + uridine + GTP <-> H(+) + GDP(2-) + UMP(2-) | intracellular | 2.7.1.48 | MLP_14910 | -
MNXR5306_i: ATP:uridine 5'-phosphotransferase | H(+) + ADP + UMP(2-) <-> uridine + ATP | intracellular | 2.7.1.48 | MLP_14910 | -
MNXR59210_i: UTP:uridine 5'-phosphotransferase | 2 H(+) + UDP + UMP(2-) <-> UTP (3-) + uridine | intracellular | 2.7.1.48 | MLP_14910 | -
MNXR56044_i: ITP:uridine 5'-phosphotransferase | 2 H(+) + UMP(2-) + IDP <-> uridine + ITP(3-) | intracellular | 2.7.1.48 | MLP_14910 | -
MNXR59209_i: ITP:cytidine 5'-phosphotransferase | 2 H(+) + CMP + IDP <-> cytidine + ITP(3-) | intracellular | 2.7.1.48 | MLP_14910 | -
MNXR59265_i: dATP:cytidine 5'-phosphotransferase | H(+) + CMP + dADP <-> dATP + cytidine | intracellular | 2.7.1.48 | MLP_14910 | -
MNXR59318_i: dGTP:cytidine 5'-phosphotransferase | 2 H(+) + CMP + dGDP <-> cytidine + dGTP(3-) | intracellular | 2.7.1.48 | MLP_14910 | -
MNXR59319_i: dTTP:cytidine 5'-phosphotransferase | 2 H(+) + dTDP + CMP <-> cytidine + dTTP(3-) | intracellular | 2.7.1.48 | MLP_14910 | -
MNXR59359_i: dCTP:cytidine 5'-phosphotransferase | 2 H(+) + CMP + dCDP <-> cytidine + dCTP(3-) | intracellular | 2.7.1.48 | MLP_14910 | -
MNXR3877_i: Cytidine-5'-monophosphate phosphohydrolase | H2O + CMP <-> cytidine + phosphate | intracellular | 3.1.3.1, 3.1.3.2, 3.1.3.5 | MLP_06990 or MLP_24920 | -
MNXR1374_i: Cytidine aminohydrolase | H(+) + H2O + cytidine <-> NH4(+) + uridine | intracellular | 3.5.4.5 | - | -
MNXR1306_i: Cytosine aminohydrolase | H(+) + H2O + cytosine <-> NH4(+) + uracil | intracellular | 3.5.4.1 | - | -
MNXR4548_i: Uridine:phosphate alpha-D-ribosyltransferase | uridine + phosphate <-> uracil + alpha-D-ribose 1-phosphate(2-) | intracellular | 2.4.2.2, 2.4.2.3 | - | -
MNXR1810_i: 5,6-Dihydrouracil:NADP+ oxidoreductase | H(+) + uracil + NADPH <-> NADP(+) + 5,6-dihydrouracil | intracellular | 1.3.1.1, 1.3.1.2 | - | -
MNXR1580_i: 5,6-Dihydrouracil amidohydrolase | H2O + 5,6-dihydrouracil <-> H(+) + N-carbamoyl-beta-alaninate | intracellular | 3.5.2.2 | MLP_35180 or MetaCyc_GHBY_3540_MONOMER | -
MNXR5117_i: NADPH:oxidized-thioredoxin oxidoreductase | H(+) + thioredoxin disulfide + NADPH <-> thioredoxin + NADP(+) | intracellular | 1.6.4.5, 1.8.1.9 | MLP_37320 or MLP_53240 or MetaCyc_GHBY_3757_MONOMER or MetaCyc_GHBY_5357_MONOMER | -
MNXR1811_i: 5,6-Dihydrothymine:NADP+ oxidoreductase | H(+) + thymine + NADPH <-> NADP(+) + 5,6-dihydrothymine | intracellular | 1.3.1.2 | - | -
MNXR55230_i: 5,6-Dihydrothymine amidohydrolase | H2O + 5,6-dihydrothymine <-> H(+) + 3-ureido-isobutyrate | intracellular | 3.5.2.2 | MLP_35180 or MetaCyc_GHBY_3540_MONOMER | -
MNXR55892_i: 2'-Deoxyuridine 5'-diphosphate:oxidized-thioredoxin 2'-oxidoreductase | thioredoxin + UDP <-> thioredoxin disulfide + H2O + dUDP | intracellular | 1.17.4.1 | MLP_21400 or MLP_33640 or MLP_33650 or MetaCyc_GHBY_2158_MONOMER or MetaCyc_GHBY_3389_MONOMER or MetaCyc_GHBY_3390_MONOMER | -
MNXR56041_i: ATP:dUMP phosphotransferase | dUDP + ADP <-> dUMP + ATP | intracellular | 2.7.4.14, 2.7.4.22, 2.7.4.25, 2.7.4.4, 2.7.4.9, 2.7.4.- | MLP_49650 | -
MNXR5095_i: 5,10-Methylenetetrahydrofolate:dUMP C-methyltransferase | (6R)-5,10-methylenetetrahydrofolate + dUMP <-> dTMP + dihydrofolate(2-) | intracellular | 2.1.1.45 | MLP_38780 or MetaCyc_GHBY_3905_MONOMER | -
MNXR55303_i: ATP:dTMP phosphotransferase | dTDP + ADP <-> dTMP + ATP | intracellular | 2.7.4.12, 2.7.4.9 | MLP_49650 or MetaCyc_GHBY_4991_MONOMER | -
MNXR3878_i: Thymidylate 5'-phosphohydrolase | H2O + dTMP <-> thymidine + phosphate | intracellular | 3.1.3.35, 3.1.3.5 | MLP_06990 or MLP_24920 | -
MNXR5091_i: ATP:thymidine 5'-phosphotransferase | H(+) + dTMP + ADP <-> ATP + thymidine | intracellular | 2.7.1.21 | - | -
MNXR5093_i: thymidine:phosphate deoxy-alpha-D-ribosyltransferase | thymidine + phosphate <-> thymine + 2-deoxy-alpha-D-ribose 1-phosphate(2-) | intracellular | 2.4.2.2, 2.4.2.4 | - | -
MNXR1816_i: dUTP nucleotidohydrolase | H2O + dUTP(3-) <-> H(+) + diphosphate(3-) + dUMP | intracellular | 3.6.1.19, 3.6.1.23 | MLP_38790 or MLP_44820 or MetaCyc_GHBY_586_MONOMER | -
MNXR59158_i: UTP:RNA uridylyltransferase | diphosphate(3-) + A 3'-phosphopolynucleotide <-> UTP (3-) + A 3'-phosphopolynucleotide | intracellular | 2.7.7.48, 2.7.7.52, 2.7.7.6 | MLP_10750 or MLP_10760 or MLP_11690 or MLP_26330 | -
MNXR59153_i: polyribonucleotide:phosphate uridylyltransferase | UDP + A 3'-phosphopolynucleotide <-> A 3'-phosphopolynucleotide + phosphate | intracellular | 2.7.7.8 | MLP_15870 | -
MNXR59157_i: CTP:RNA cytidylyltransferase (DNA-directed) | A 3'-phosphopolynucleotide + CTP(3-) <-> diphosphate(3-) + A 3'-phosphopolynucleotide | intracellular | 2.7.7.48, 2.7.7.6 | MLP_10750 or MLP_10760 or MLP_11690 or MLP_26330 | -
MNXR59155_i: polyribonucleotide:phosphate cytidylyltransferase | CDP + A 3'-phosphopolynucleotide <-> A 3'-phosphopolynucleotide + phosphate | intracellular | 2.7.7.8 | MLP_15870 | -
MNXR14584_i: Deoxycytidine triphosphate:DNA deoxynucleotidyltransferase (DNA-directed) | diphosphate(3-) + DNA <-> dCTP(3-) + DNA | intracellular | 2.7.7.7 | MLP_00030 or MLP_28710 or MLP_34540 or MLP_40970 or MLP_41730 or MLP_49640 or MLP_50400 | -
MNXR59354_i: dCTP:uridine 5'-phosphotransferase | 2 H(+) + dCDP + UMP(2-) <-> uridine + dCTP(3-) | intracellular | 2.7.1.48 | MLP_14910 | -
MNXR55764_i: ATP:dCDP phosphotransferase | H(+) + ATP + dCDP <-> dCTP(3-) + ADP | intracellular | 2.7.4.6 | - | -
MNXR59266_i: dATP:uridine 5'-phosphotransferase | H(+) + dADP + UMP(2-) <-> dATP + uridine | intracellular | 2.7.1.48 | MLP_14910 | -
MNXR59295_i: dGTP:uridine 5'-phosphotransferase | 2 H(+) + dGDP + UMP(2-) <-> uridine + dGTP(3-) | intracellular | 2.7.1.48 | MLP_14910 | -
MNXR59320_i: dTTP:uridine 5'-phosphotransferase | 2 H(+) + dTDP + UMP(2-) <-> uridine + dTTP(3-) | intracellular | 2.7.1.48 | MLP_14910 | -
MNXR14585_i: deoxythymidine triphosphate:DNA deoxynucleotidyltransferase (DNA-directed) | diphosphate(3-) + DNA <-> dTTP(3-) + DNA | intracellular | 2.7.7.7 | MLP_00030 or MLP_28710 or MLP_34540 or MLP_40970 or MLP_41730 or MLP_49640 or MLP_50400 | -
MNXR55761_i: ATP:dTDP phosphotransferase | H(+) + dTDP + ATP <-> dTTP(3-) + ADP | intracellular | 2.7.4.6 | - | -
MNXR3875_i: Uridine 5'-monophosphate phosphohydrolase | H2O + UMP(2-) <-> uridine + phosphate | intracellular | 3.1.3.1, 3.1.3.2, 3.1.3.25, 3.1.3.31, 3.1.3.5, 3.1.4.16 | MLP_06990 or MLP_24920 | -
MNXR3903_i: Uridine triphosphate pyrophosphohydrolase | H(+) + diphosphate(3-) + UMP(2-) <-> UTP (3-) + H2O | intracellular | 3.1.3.31, 3.1.4.1, 3.6.1.19, 3.6.1.23, 3.6.1.8, 3.6.1.9 | MLP_38790 or MLP_44820 | -
MNXR32700_i: UTP:L-glutamine amido-ligase (ADP-forming) | 2 H(+) + CTP(3-) + ADP + L-glutamate + phosphate <-> UTP (3-) + H2O + ATP + L-glutamine zwitterion | intracellular | 6.3.4.2 | MLP_17460 or MetaCyc_GHBY_1761_MONOMER | -
MNXR33037_i: hydrogen-carbonate:L-glutamine amido-ligase (ADP-forming, carbamate-phosphorylating) | H2O + 2 ATP + L-glutamine zwitterion + bicarbonate <-> 2 H(+) + carbamoyl phosphate(2-) + 2 ADP + L-glutamate + phosphate | intracellular | 6.3.5.5 | MLP_26380 or MLP_26390 or MetaCyc_GHBY_2660_MONOMER or MetaCyc_GHBY_2661_MONOMER | -
MNXR856_i: carbamoyl-phosphate:L-aspartate carbamoyltransferase | H(+) + N-carbamoyl-L-aspartate(2-) + phosphate <-> carbamoyl phosphate(2-) + L-aspartate(1-) | intracellular | 2.1.3.2 | MLP_36880 or MetaCyc_GHBY_3711_MONOMER | -
MNXR55756_i: UTP phosphohydrolase | H(+) + H(+) + UDP + phosphate <-> UTP (3-) + H2O | intracellular | 3.1.3.31, 3.1.3.8, 3.6.1.15, 3.6.1.28, 3.6.1.3, 3.6.1.39, 3.6.1.5, 3.6.1.6, 3.6.1.9, 3.6.3.44, 3.6.4.1, 3.6.4.12, 3.6.4.13, 3.6.4.2, 3.6.4.8, 3.6.4.9 | MetaCyc_GHBY_3906_MONOMER | -
MNXR55759_i: ATP:UDP phosphotransferase | H(+) + UDP + ATP <-> UTP (3-) + ADP | intracellular | 2.7.4.6 | - | -
MNXR55763_i: ATP:dUDP phosphotransferase | H(+) + ATP + dUDP <-> dUTP(3-) + ADP | intracellular | 2.7.4.6 | - | -
MNXR55890_i: 2'-Deoxycytidine diphosphate:oxidized-thioredoxin 2'-oxidoreductase | thioredoxin + CDP <-> thioredoxin disulfide + H2O + dCDP | intracellular | 1.17.4.1 | MLP_21400 or MLP_33640 or MLP_33650 | -
MNXR55188_i: ATP:dCMP phosphotransferase | dCDP + ADP <-> dCMP(2-) + ATP | intracellular | 2.7.4.14, 2.7.4.25, 2.7.4.- | MLP_26080 or MetaCyc_GHBY_2630_MONOMER | -
MNXR3876_i: 2'-Deoxycytidine 5'-monophosphate phosphohydrolase | H2O + dCMP(2-) <-> 2'-deoxycytidine + phosphate | intracellular | 3.1.3.-, 3.1.3.5 | MLP_06990 or MLP_24920 | -
MNXR55753_i: dCDP nucleotidohydrolase | H2O + dCDP <-> H(+) + dCMP(2-) + phosphate | intracellular | 3.6.1.12, 3.6.1.15, 3.6.1.19, 3.6.1.6, 3.6.1.9 | MLP_26080 | -
MNXR55754_i: UDP phosphohydrolase | UDP + H2O <-> H(+) + UMP(2-) + phosphate | intracellular | 3.1.3.31, 3.6.1.15, 3.6.1.22, 3.6.1.42, 3.6.1.5, 3.6.1.6, 3.6.1.9, 3.6.4.9 | - | -
MNXR9364_i: (S)-dihydroorotate:fumarate oxidoreductase | orotate + succinate(2-) <-> (S)-dihydroorotate + fumarate(2-) | intracellular | 1.3.98.1 | MLP_26370 or MetaCyc_GHBY_2659_MONOMER | -
MNXR1576_i: (S)-dihydroorotate amidohydrolase | H2O + (S)-dihydroorotate <-> H(+) + N-carbamoyl-L-aspartate(2-) | intracellular | 3.5.2.3 | MLP_36890 or MetaCyc_GHBY_3712_MONOMER | -
MNXR59294_i: (S)-dihydroorotate:quinone oxidoreductase | orotate + a quinol <-> a quinone + (S)-dihydroorotate | intracellular | 1.3.5.2 | MLP_26370 | -
MNXR5700_i: (S)-dihydroorotate:NAD+ oxidoreductase | H(+) + NADH(2-) + orotate <-> (S)-dihydroorotate + NAD(+) | intracellular | 1.3.1.14, 1.3.3.2, 1.3.99.11 | MLP_26370 | -
MNXR55182_i: ATP:CMP phosphotransferase | CDP + ADP <-> ATP + CMP | intracellular | 2.7.4.14, 2.7.4.25, 2.7.4.3 | MLP_26080 or MetaCyc_GHBY_2630_MONOMER | -
MNXR55760_i: ATP:CDP phosphotransferase | H(+) + CDP + ATP <-> CTP(3-) + ADP | intracellular | 2.7.4.3, 2.7.4.6 | - | -
MNXR55788_i: CTP phosphohydrolase | H2O + CTP(3-) <-> H(+) + CDP + phosphate | intracellular | 3.1.3.2, 3.1.3.8, 3.1.4.16, 3.1.4.37, 3.6.1.15, 3.6.1.28, 3.6.1.3, 3.6.1.5, 3.6.1.6, 3.6.1.9, 3.6.3.44, 3.6.4.1, 3.6.4.12, 3.6.4.13, 3.6.4.2, 3.6.4.8, 3.6.4.9 | MetaCyc_GHBY_3906_MONOMER | -
MNXR59079_i: CDP phosphohydrolase | H2O + CDP <-> H(+) + CMP + phosphate | intracellular | 3.1.3.2, 3.1.3.31, 3.1.4.16, 3.1.4.37, 3.6.1.15, 3.6.1.5, 3.6.1.6, 3.6.1.9, 3.6.4.9 | - | -